Aminosugar metabolism in Shigella flexneri SFJ17B
Subsystem of AGORA2 Shigella flexneri SFJ17B, a genome-scale metabolic model of Shigella flexneri SFJ17B, version 2.01. It holds 13 reactions and 12 genes.

1. N-Acetylneuraminate lyase (ACNML), EC 4.1.3.3
   N-acetylneuraminate → N-acetyl-D-mannosamine + Pyruvate  (cytosol)
   Genes: SFJ1713_RS18545

2. N-Acetyl-D-Mannosamine Kinase (AMANK), EC 2.7.1.60
   N-acetyl-D-mannosamine + ATP → N-acetyl-D-mannosamine 6-phosphate(2-) + ADP + proton  (cytosol)
   Genes: SFJ1713_RS18530

3. N-acetylmannosamine 6-phosphate epimerase (AMANAPEr), EC 5.1.3.9
   N-acetyl-D-mannosamine 6-phosphate(2-) ⇌ N-acetyl-D-glucosamine 6-phosphate(2-)  (cytosol)
   Genes: SFJ1713_RS18535

4. N-Acetylglucosamine-6-Phosphate Deacetylase (AGDC), EC 3.5.1.25
   N-acetyl-D-glucosamine 6-phosphate(2-) + Water → Acetate + D-Glucosamine 6-phosphate  (cytosol)
   Genes: SFJ1713_RS03410

5. Glucosamine-6-Phosphate Deaminase (G6PDA), EC 3.5.99.6
   D-Glucosamine 6-phosphate + Water → D-Fructose 6-phosphate + Ammonium  (cytosol)
   Genes: SFJ1713_RS03405

6. Glutamine-Fructose-6-Phosphate Transaminase (GF6PTA), EC 2.6.1.16
   D-Fructose 6-phosphate + L-glutamine → D-Glucosamine 6-phosphate + L-glutamate  (cytosol)
   Genes: 754092.3.4158.peg

7. UDP-N-acetyl-D-glucosamine 2-epimerase (Hydrolysis) (UAG2EMA), EC 3.2.1.183, 5.1.3.14, 5.1.3.7
   Water + UDP-N-acetyl-alpha-D-glucosamine(2-) ⇌ N-acetyl-D-mannosamine + proton + UDP  (cytosol)
   Genes: SFJ1713_RS20355

8. UDP-N-Acetylglucosamine Diphosphorylase (UAGDP), EC 2.7.7.23
   N-Acetyl-D-glucosamine 1-phosphate + proton + UTP → Diphosphate + UDP-N-acetyl-alpha-D-glucosamine(2-)  (cytosol)
   Genes: 754092.3.4157_5_4.peg

9. UDP-N-acetylglucosamine 2-epimerase (UAG2E), EC 5.1.3.14
   UDP-N-acetyl-alpha-D-glucosamine(2-) ⇌ UDP-N-acetyl-D-mannosamine  (cytosol)
   Genes: SFJ1713_RS20355

10. UDP-N-acetyl-D-mannosamine oxidoreductase (UACMAMO), EC 1.1.1.336
   Water + 2 Nicotinamide adenine dinucleotide + UDP-N-acetyl-D-mannosamine → 3 proton + 2 Nicotinamide adenine dinucleotide - reduced + UDP-N-acetyl-D-mannosaminouronate  (cytosol)
   Genes: SFJ1713_RS20350

11. UDP-N-Acetylglucosamine 4-Epimerase (UAG4E), EC 5.1.3.7
   UDP-N-acetyl-alpha-D-glucosamine(2-) ⇌ UDP-N-acetyl-D-galactosamine(2-)  (cytosol)
   Genes: SFJ1713_RS03005 or SFJ1713_RS03005

12. UDP-N-acetylglucosamine acyltransferase (UAGAAT), EC 2.3.1.129
   (R)-3-Hydroxytetradecanoyl-[acyl-carrier protein] + UDP-N-acetyl-alpha-D-glucosamine(2-) ⇌ acyl carrier protein + UDP-3-O-(3-hydroxytetradecanoyl)-N-acetylglucosamine  (cytosol)
   Genes: SFJ1713_RS00890

13. UDP-N-acetylglucosamine 1-carboxyvinyltransferase (EC 2.5.1.7) (UAGCVT_r)
   Phosphoenolpyruvate + UDP-N-acetyl-alpha-D-glucosamine(2-) ⇌ hydrogenphosphate + UDP-N-acetyl-3-O-(1-carboxyvinyl)-D-glucosamine  (cytosol)
   Genes: SFJ1713_RS18380

Genes: SFJ1713_RS18545, SFJ1713_RS03410, SFJ1713_RS18535, SFJ1713_RS18530, SFJ1713_RS03405, 754092.3.4158.peg, SFJ1713_RS20350, SFJ1713_RS20355, SFJ1713_RS03005, SFJ1713_RS00890, SFJ1713_RS18380, 754092.3.4157_5_4.peg